Roseburia_intestinalis (ChildrenGutMicrobialGEMs): genome-scale metabolic model of Roseburia intestinalis

The model has 1086 reactions, 1017 metabolites and 0 genes. Metabolites by compartment: cytosol 920, extracellular 97.

Subsystems (reactions, genes):
- Reactions with no subsystem: 469, 0
- Exchange and demand reactions: 104, 0
- Pyrimidine metabolism: 53, 0
- Purine metabolism: 48, 0
- Porphyrin and chlorophyll metabolism: 32, 0
- Phenylalanine, tyrosine and tryptophan biosynthesis: 17, 0
- Arginine and proline metabolism: 17, 0
- Fatty acid biosynthesis: 17, 0
- Glycine, serine and threonine metabolism: 16, 0
- Cysteine and methionine metabolism: 16, 0
- Amino sugar and nucleotide sugar metabolism: 14, 0
- Glycolysis / Gluconeogenesis: 14, 0
- Terpenoid backbone biosynthesis: 13, 0
- Nicotinate and nicotinamide metabolism: 12, 0
- Fatty acid elongation: 12, 0
- Alanine, aspartate and glutamate metabolism: 11, 0
- Galactose metabolism: 11, 0
- Pentose phosphate pathway: 11, 0
- Pantothenate and CoA biosynthesis: 11, 0
- Histidine metabolism: 10, 0
- Starch and sucrose metabolism: 10, 0
- Ubiquinone and other terpenoid-quinone biosynthesis: 10, 0
- Riboflavin metabolism: 9, 0
- Valine, leucine and isoleucine biosynthesis: 9, 0
- One carbon pool by folate: 9, 0
- Pentose and glucuronate interconversions: 8, 0
- Thiamine metabolism: 7, 0
- Pyruvate metabolism: 7, 0
- Folate biosynthesis: 7, 0
- Tryptophan metabolism: 7, 0
- Streptomycin biosynthesis: 6, 0
- Fructose and mannose metabolism: 6, 0
- Peptidoglycan biosynthesis: 6, 0
- Lysine biosynthesis: 6, 0
- Glycerophospholipid metabolism: 5, 0
- Valine, leucine and isoleucine degradation: 5, 0
- Propanoate metabolism: 5, 0
- Citrate cycle (TCA cycle): 4, 0
- Vitamin B6 metabolism: 4, 0
- Glyoxylate and dicarboxylate metabolism: 4, 0
- Lysine degradation: 3, 0
- Glycerolipid metabolism: 3, 0
- Methane metabolism: 3, 0
- Phenylalanine metabolism: 3, 0
- D-Glutamine and D-glutamate metabolism: 3, 0
- Carbon fixation in photosynthetic organisms: 3, 0
- Taurine and hypotaurine metabolism: 2, 0
- D-Alanine metabolism: 2, 0
- Inositol phosphate metabolism: 2, 0
- beta-Alanine metabolism: 2, 0
- Butanoate metabolism: 2, 0
- Glutathione metabolism: 2, 0
- Fatty acid degradation: 2, 0
- Sulfur metabolism: 2, 0
- Benzoate degradation: 2, 0
- Biotin metabolism: 2, 0
- Biosynthesis of siderophore group nonribosomal peptides: 1, 0
- Selenocompound metabolism: 1, 0
- Naphthalene degradation: 1, 0
- Nitrogen metabolism: 1, 0
- Tropane, piperidine and pyridine alkaloid biosynthesis: 1, 0
- Toluene degradation: 1, 0

Biomass reaction GramPositiveBiomass auto biomass: 0.186842 L-Threonine + 0.409331 Glycine + 41.2914 ATP + 0.0113785 dCTP + 0.00793966 CoA + 0.193398 L-Arginine + 37.16 H2O + 0.00793966 NAD + 0.015497 TTP + 0.113498 L-Methionine + 0.267561 L-Alanine + 0.00793966 NADP + 0.307716 L-Valine + 0.00793966 Mg + 0.0424026 GTP + 0.00793966 ACP + 0.00793966 fe3 + 0.00793966 Riboflavin + 0.261005 L-Glutamate + 0.0113785 dGTP + 0.056954 L-Cysteine + 0.148326 L-Aspartate + 0.00858713 Dianteisoheptadecanoylphosphatidylglycerol + 0.0261242 CTP + 0.161028 L-Proline + 0.00180606 Bactoprenyl diphosphate + 0.00180606 Peptidoglycan polymer (n subunits) + 0.00793966 Sulfate + 0.00793966 Putrescine + 0.00793966 Spermidine + 0.261005 L-Glutamine + 0.015497 dATP + 0.34746 L-Leucine + 0.11104 L-Tyrosine + 0.00793966 Tetrahydrofolate + 0.00793966 K+ + 0.00793966 S-Adenosyl-L-methionine + Protein biosynthesis + 0.00793966 5-Methyltetrahydrofolate + 0.00793966 10-Formyltetrahydrofolate + 0.0282247 UTP + DNA replication + 0.00793966 Co2+ + 0.00793966 GSH + 0.148326 L-Asparagine + 0.00858713 Isoheptadecanoylcardiolipin (B. subtilis) + 0.00858713 Diisoheptadecanoylphosphatidylglycerol + 0.00793966 FAD + 0.00858713 Anteisoheptadecanoylcardiolipin (B. subtilis) + 0.0544956 L-Tryptophan + 0.216753 L-Serine + 0.00793966 Ubiquinone-8 + 0.00793966 Pyridoxal phosphate + 0.00793966 TPP + RNA transcription + 0.270429 L-Isoleucine + 0.00180606 glycerol teichoic acid (n=45), linked, glucose substituted + 0.176189 L-Phenylalanine + 0.323695 L-Lysine + 0.0819482 L-Histidine + 0.00793966 Fe2+ + 0.00793966 Cl- + 0.00793966 Menaquinone 8 + 0.00180606 glycerol teichoic acid (n=45), linked, unsubstituted + 0.00793966 Cu2+ + 0.00858713 Stearoylcardiolipin (B. subtilis) + 0.00858713 Phosphatidylglycerol dioctadecanoyl + 0.00180606 glycerol teichoic acid (n=45), linked, D-ala substituted + 0.00180606 Stearoyllipoteichoic acid (n=24), linked, glucose substituted + 0.00793966 2-Demethylmenaquinone 8 + 0.00858713 Diisoheptadecanoylphosphatidylethanolamine + 0.00793966 Zn2+ + 0.00180606 Anteisoheptadecanoyllipoteichoic acid (n=24), linked, unsubstituted + 0.00858713 Dianteisoheptadecanoylphosphatidylethanolamine + 0.00793966 Siroheme + 0.00180606 Isoheptadecanoyllipoteichoic acid (n=24), linked, glucose substituted + 0.00180606 Isoheptadecanoyllipoteichoic acid (n=24), linked, D-alanine substituted + 0.00793966 Mn2+ + 0.00180606 Anteisoheptadecanoyllipoteichoic acid (n=24), linked, glucose substituted + 0.00180606 Anteisoheptadecanoyllipoteichoic acid (n=24), linked, D-alanine substituted + 0.00180606 Stearoyllipoteichoic acid (n=24), linked, D-alanine substituted + 0.00180606 Isoheptadecanoyllipoteichoic acid (n=24), linked, N-acetyl-D-glucosamine + 0.00793966 Ca2+ + 0.00180606 Stearoyllipoteichoic acid (n=24), linked, N-acetyl-D-glucosamine + 0.00180606 Stearoyllipoteichoic acid (n=24), linked, unsubstituted + 0.00180606 tcam + 0.00793966 Calomide + 0.00180606 Anteisoheptadecanoyllipoteichoic acid (n=24), linked, N-acetyl-D-glucosamine + 0.00858713 phosphatidylethanolamine dioctadecanoyl + 0.00793966 Heme + 0.00180606 Isoheptadecanoyllipoteichoic acid (n=24), linked, unsubstituted => 0.184897 PPi + 41.257 H+ + 41.257 ADP + 41.2491 Phosphate + 0.00722423 Peptidoglycan polymer (n-1 subunits) + 0.00793966 Dimethylbenzimidazole + 0.00793966 Cobinamide + 0.00793966 apo-ACP + Biomass